pyrimidine deoxyribonucleosides degradation in an organism or community that the file does not name
Subsystem of output_orthofinder_from_LF82 (PaulineGHG/aucomana), a genome-scale metabolic model of an organism or community that the file does not name. It holds 3 reactions and 3 genes.

1. Cytidine deaminase
   H+ + 2'-deoxycytidine + H2O => 2'-deoxyuridine + ammonium  (cytosol)
   Genes: EC042_2375

2. Uridine phosphorylase
   2'-deoxyuridine + phosphate <=> 2-deoxy-α-D-ribose 1-phosphate + uracil  (cytosol)
   Genes: EC042_4211

3. Thymidine phosphorylase
   phosphate + thymidine <=> 2-deoxy-α-D-ribose 1-phosphate + thymine  (cytosol)
   Genes: EC042_4879